MS_reconstructed_model.sbml (mishakula-group/BioEMMA_article): Carbon fixation in photosynthetic organisms
Organism: an organism or community that the file does not name
4 reactions and 5 genes.
The model file names no subsystems; reactions are grouped by the subsystem or pathway that their identifiers have in BiGG, VMH, KEGG or MetaCyc, so a group may be only a fragment of its pathway.

1. D-Fructose 6-phosphate:D-glyceraldehyde-3-phosphate glycolaldehyde transferase (rxn00785_c0), EC 2.2.1.1
   D-fructose-6-phosphate + Glyceraldehyde3-phosphate <=> D-Xylulose5-phosphate + D-Erythrose4-phosphate  (cytosol)
   Genes: JOIDHODP_01242 or JOIDHODP_02255

2. Sedoheptulose 1,7-bisphosphate D-glyceraldehyde-3-phosphate-lyase (rxn01334_c0), EC 4.1.2.-, 4.1.2.13
   Sedoheptulose 1,7-bisphosphate <=> Glycerone-phosphate + D-Erythrose4-phosphate  (cytosol)
   Genes: JOIDHODP_02246 or JOIDHODP_02430

3. ATP:D-ribulose-5-phosphate 1-phosphotransferase (rxn01111_c0), EC 2.7.1.19
   ATP + D-Ribulose5-phosphate => ADP + H+ + D-Ribulose 1,5-bisphosphate  (cytosol)
   Genes: JOIDHODP_02611

4. D-fructose-6-phosphate D-erythrose-4-phosphate-lyase (adding phosphate, acetyl-phosphate-forming) (rxn15060_c0), EC 4.1.2.22
   Phosphate + 6-O-phosphonato-beta-D-fructofuranose => H2O + Acetylphosphate + D-Erythrose4-phosphate  (cytosol)